Cardiolipin Biosynthesis CL(i-16:0/a-17:0/i-18:0/a-21:0) (PW578776)

Organism: Bos taurus
Category: Metabolic
Propagated by homology from PW375105

Description
Cardiolipin (CL) is an important component of the inner mitochondrial membrane where it constitutes about 20% of the total lipid composition. It is essential for the optimal function of numerous enzymes that are involved in mitochondrial energy metabolism (Wikipedia). Cardiolipin biosynthesis occurs mainly in the mitochondria, but there also exists an alternative synthesis route for CDP-diacylglycerol that takes place in the endoplasmic reticulum. This second route may supplement this pathway. All membrane-localized enzymes are coloured dark green in the image. First, dihydroxyacetone phosphate (or glycerone phosphate) from glycolysis is used by the cytosolic enzyme glycerol-3-phosphate dehydrogenase [NAD(+)] to synthesize sn-glycerol 3-phosphate. Second, the mitochondrial outer membrane enzyme glycerol-3-phosphate acyltransferase esterifies an acyl-group to the sn-1 position of sn-glycerol 3-phosphate to form 1-acyl-sn-glycerol 3-phosphate (lysophosphatidic acid or LPA). Third, the enzyme 1-acyl-sn-glycerol-3-phosphate acyltransferase converts LPA into phosphatidic acid (PA or 1,2-diacyl-sn-glycerol 3-phosphate) by esterifying an acyl-group to the sn-2 position of the glycerol backbone. PA is then transferred to the inner mitochondrial membrane to continue cardiolipin synthesis. Fourth, magnesium-dependent phosphatidate cytidylyltransferase catalyzes the conversion of PA into CDP-diacylglycerol. Fifth, CDP-diacylglycerol--glycerol-3-phosphate 3-phosphatidyltransferase synthesizes phosphatidylglycerophosphate (PGP). Sixth, phosphatidylglycerophosphatase and protein-tyrosine phosphatase dephosphorylates PGP to form phosphatidylglycerol (PG). Last, cardiolipin synthase catalyzes the synthesis of cardiolipin by transferring a phosphatidyl group from a second CDP-diacylglycerol to PG. It requires a divalent metal cation cofactor.

Proteins
Glycerol-3-phosphate dehydrogenase [NAD(+)], cytoplasmic (GPD1, Q5EA88); Glycerol-3-phosphate dehydrogenase [NAD(+)], cytoplasmic (GPD1, Q2HJE6); Phosphatidate cytidylyltransferase 2 (CDS2, A0JNC1); CDP-diacylglycerol--glycerol-3-phosphate 3-phosphatidyltransferase, mitochondrial (PGS1, Q2KJ28); Glycerol-3-phosphate acyltransferase; 1-Acyl-sn-glycerol-3-phosphate acyltransferase epsilon; Phosphatidylglycerophosphatase and protein-tyrosine phosphatase 1; Cardiolipin synthase

Genes in the diagram
GPAM, AGPAT4, PTPMT1, CRLS1

Metabolites
Anteisoheptadecanoyl-CoA; CDP-DG(i-16:0/a-17:0); CDP-DG(i-18:0/a-21:0); Coenzyme A; Cytidine monophosphate; Cytidine triphosphate; Dihydroxyacetone phosphate; Glycerol 3-phosphate; Hydrogen Ion; Isohexadecanoyl-CoA; NAD; NADH; PG(16:0/16:0); Phosphate; Pyrophosphate; Water

Reactions among these elements
1. Dihydroxyacetone phosphate + NADH => Glycerol 3-phosphate + NAD; catalyst: Glycerol-3-phosphate dehydrogenase [NAD(+)], cytoplasmic (GPD1)